Pathway: Metabolic pathways - Burkholderia savannae (part 4 of 10)
KEGG pathway bsav01100
Organism: Burkholderia savannae (Prokaryotes > Bacteria > Betaproteobacteria > Burkholderia)
Derived from the reference map by orthology, which does not show that the pathway is active here.

## Arginine succinyltransferase pathway, arginine => glutamate (module M00879, complete in this genome)
Step 3: N2-Succinyl-L-ornithine <=> N-Succinyl-L-glutamate 5-semialdehyde. N2-Succinyl-L-ornithine + 2-Oxoglutarate <=> N-Succinyl-L-glutamate 5-semialdehyde + L-Glutamate (R04217, EC 2.6.1.81). Catalysed by succinylornithine aminotransferase: WS86_06540.
Step 4: N-Succinyl-L-glutamate 5-semialdehyde <=> N-Succinyl-L-glutamate. N-Succinyl-L-glutamate 5-semialdehyde + NAD+ + H2O <=> N-Succinyl-L-glutamate + NADH + H+ (R05049, EC 1.2.1.71). Catalysed by succinylglutamic semialdehyde dehydrogenase: astD (WS86_06555).
Step 5: N-Succinyl-L-glutamate <=> L-Glutamate. N-Succinyl-L-glutamate + H2O <=> L-Glutamate + Succinate (R00411, EC 3.5.1.96). Catalysed by succinylglutamate desuccinylase: WS86_06565.

## Molybdenum cofactor biosynthesis, GTP => molybdenum cofactor (module M00880, complete in this genome)
Step 1: GTP <=> (8S)-3',8-Cyclo-7,8-dihydroguanosine 5'-triphosphate. GTP + S-Adenosyl-L-methionine + Reduced acceptor <=> (8S)-3',8-Cyclo-7,8-dihydroguanosine 5'-triphosphate + 5'-Deoxyadenosine + L-Methionine + Acceptor (R09394, EC 4.1.99.22). Catalysed by GTP 3',8-cyclase: WS86_06120, WS86_07425.
Step 2: (8S)-3',8-Cyclo-7,8-dihydroguanosine 5'-triphosphate <=> Precursor Z. (8S)-3',8-Cyclo-7,8-dihydroguanosine 5'-triphosphate + H2O <=> Precursor Z + Diphosphate (R11372, EC 4.6.1.17). Catalysed by cyclic pyranopterin monophosphate synthase: moaC (WS86_15050).
Step 3: Precursor Z <=> Molybdopterin. Precursor Z + 2 Thiocarboxy-[sulfur-carrier protein] <=> Molybdopterin + 2 Sulfur-carrier protein (R09395, EC 2.8.1.12). Catalysed by molybdopterin synthase catalytic subunit: WS86_08585.
Step 4: Molybdopterin <=> Adenylated molybdopterin. ATP + Molybdopterin <=> Diphosphate + Adenylated molybdopterin (R09726, EC 2.7.7.75). Catalysed by molybdopterin adenylyltransferase: WS86_05940.
Step 5: Adenylated molybdopterin <=> Molybdoenzyme molybdenum cofactor. Adenylated molybdopterin + Molybdate <=> Molybdoenzyme molybdenum cofactor + AMP + H2O (R09735, EC 2.10.1.1). Catalysed by molybdopterin molybdotransferase: WS86_06110, WS86_08575.

## Adenine ribonucleotide biosynthesis, IMP => ADP,ATP (module M00049, complete in this genome)
Step 1: IMP <=> N6-(1,2-Dicarboxyethyl)-AMP. GTP + IMP + L-Aspartate <=> GDP + Orthophosphate + N6-(1,2-Dicarboxyethyl)-AMP (R01135, EC 6.3.4.4). Catalysed by adenylosuccinate synthase: WS86_08800.
Step 2: N6-(1,2-Dicarboxyethyl)-AMP <=> AMP. N6-(1,2-Dicarboxyethyl)-AMP <=> Fumarate + AMP (R01083, EC 4.3.2.2). Catalysed by adenylosuccinate lyase: WS86_03605.
Step 3: AMP <=> ADP. ATP + AMP <=> 2 ADP (R00127, EC 2.7.4.3). Catalysed by adenylate kinase: WS86_14585.
Step 4: ADP <=> ATP. ATP + NDP <=> ADP + Nucleoside triphosphate (R00331, EC 2.7.4.6). Catalysed by nucleoside-diphosphate kinase: WS86_08725.

## CMP-KDO biosynthesis, ribulose-5P => CMP-KDO (module M00063, complete in this genome)
Step 1: D-Ribulose 5-phosphate <=> D-Arabinose 5-phosphate. D-Arabinose 5-phosphate <=> D-Ribulose 5-phosphate (R01530, EC 5.3.1.13). Catalysed by arabinose-5-phosphate isomerase: WS86_04375, WS86_16170.
Step 2: D-Arabinose 5-phosphate <=> 3-Deoxy-D-manno-octulosonate 8-phosphate. 3-Deoxy-D-manno-octulosonate 8-phosphate + Orthophosphate <=> Phosphoenolpyruvate + D-Arabinose 5-phosphate + H2O (R03254, EC 2.5.1.55). Catalysed by 2-dehydro-3-deoxyphosphooctonate aldolase (KDO 8-P synthase): WS86_04365, WS86_07215.
Step 3: 3-Deoxy-D-manno-octulosonate 8-phosphate <=> 3-Deoxy-D-manno-octulosonate. 3-Deoxy-D-manno-octulosonate 8-phosphate + H2O <=> 3-Deoxy-D-manno-octulosonate + Orthophosphate (R03350, EC 3.1.3.45). Catalysed by 3-deoxy-D-manno-octulosonate 8-phosphate phosphatase (KDO 8-P phosphatase): WS86_04370, WS86_16175.
Step 4: 3-Deoxy-D-manno-octulosonate <=> CMP-3-deoxy-D-manno-octulosonate. CTP + 3-Deoxy-D-manno-octulosonate <=> Diphosphate + CMP-3-deoxy-D-manno-octulosonate (R03351, EC 2.7.7.38). Catalysed by 3-deoxy-manno-octulosonate cytidylyltransferase (CMP-KDO synthetase): WS86_14580.

## Entner-Doudoroff pathway, glucose-6P => glyceraldehyde-3P + pyruvate (module M00008, complete in this genome)
Step 1: beta-D-Glucose 6-phosphate <=> D-Glucono-1,5-lactone 6-phosphate. Reaction R02736 (WS86_05225), as in step 1 of module M00004.
Step 2: D-Glucono-1,5-lactone 6-phosphate <=> 6-Phospho-D-gluconate. Reaction R02035 (WS86_05220, WS86_13205), as in step 2 of module M00004.
Step 3: 6-Phospho-D-gluconate <=> 2-Dehydro-3-deoxy-6-phospho-D-gluconate. 6-Phospho-D-gluconate <=> 2-Dehydro-3-deoxy-6-phospho-D-gluconate + H2O (R02036, EC 4.2.1.12). Catalysed by phosphogluconate dehydratase: WS86_03580.
Step 4: 2-Dehydro-3-deoxy-6-phospho-D-gluconate <=> D-Glyceraldehyde 3-phosphate + Pyruvate (R05605, EC 4.1.2.14). Catalysed by 2-dehydro-3-deoxyphosphogluconate aldolase / (4S)-4-hydroxy-2-oxoglutarate aldolase: WS86_03585.

## Assimilatory sulfate reduction, sulfate => H2S (module M00176, complete in this genome)
Step 1: Sulfate <=> Adenylyl sulfate. ATP + Sulfate <=> Diphosphate + Adenylyl sulfate (R00529, EC 2.7.7.4). Catalysed by sulfate adenylyltransferase subunit 1: WS86_14220; sulfate adenylyltransferase subunit 2: WS86_14225.
Step 2: Adenylyl sulfate <=> 3'-Phosphoadenylyl sulfate. ATP + Adenylyl sulfate <=> ADP + 3'-Phosphoadenylyl sulfate (R00509, EC 2.7.1.25). Catalysed by adenylylsulfate kinase: WS86_06755.
Step 3: 3'-Phosphoadenylyl sulfate <=> Sulfite. Thioredoxin + 3'-Phosphoadenylyl sulfate <=> Thioredoxin disulfide + Sulfite + Adenosine 3',5'-bisphosphate (R02021, EC 1.8.4.8). Catalysed by phosphoadenosine phosphosulfate reductase: WS86_14230.
Step 4: Sulfite <=> Hydrogen sulfide. Hydrogen sulfide + 3 NADP+ + 3 H2O <=> Sulfite + 3 NADPH + 3 H+ (R00858, EC 1.8.1.2). Catalysed by sulfite reductase (NADPH) flavoprotein alpha-component: WS86_25320, WS86_26460; sulfite reductase (NADPH) hemoprotein beta-component: WS86_12120, WS86_14240.

## Glycine cleavage system (module M00621, complete in this genome)
Step 1: Glycine + Lipoylprotein <=> [Protein]-S8-aminomethyldihydrolipoyllysine + CO2 (R03425, EC 1.4.4.2). Catalysed by glycine cleavage system P protein (glycine dehydrogenase): WS86_01170.
Step 2: [Protein]-S8-aminomethyldihydrolipoyllysine + Tetrahydrofolate <=> Dihydrolipoylprotein + 5,10-Methylenetetrahydrofolate + Ammonia (R04125, EC 2.1.2.10). Catalysed by glycine cleavage system T protein (aminomethyltransferase): WS86_01180.
Step 3: Dihydrolipoylprotein <=> Lipoylprotein. Dihydrolipoylprotein + NAD+ <=> Lipoylprotein + NADH + H+ (R03815, EC 1.8.1.4). Catalysed by dihydrolipoyl dehydrogenase: WS86_07075, WS86_10535, WS86_19095.
Step 4: From the substrate of step 2: Glycine + Tetrahydrofolate <=> Ammonia + 5,10-Methylenetetrahydrofolate. Glycine + Tetrahydrofolate + NAD+ <=> 5,10-Methylenetetrahydrofolate + Ammonia + CO2 + NADH + H+ (R01221, EC 1.4.1.27). Catalysed by glycine cleavage system P protein (glycine dehydrogenase): WS86_01170; dihydrolipoyl dehydrogenase: WS86_07075, WS86_10535, WS86_19095; glycine cleavage system T protein (aminomethyltransferase): WS86_01180; glycine cleavage system H protein: WS86_01175.

## Catechol ortho-cleavage, catechol => 3-oxoadipate (module M00568, complete in this genome)
Step 1: Catechol <=> cis,cis-Muconate. Catechol + Oxygen <=> cis,cis-Muconate (R00817, EC 1.13.11.1). Catalysed by catechol 1,2-dioxygenase: WS86_28610.
Step 2: cis,cis-Muconate <=> (S)-5-Oxo-2,5-dihydrofuran-2-acetate (R06989, EC 5.5.1.1). Catalysed by muconate cycloisomerase: WS86_28605.
Step 3: (S)-5-Oxo-2,5-dihydrofuran-2-acetate <=> 2-Oxo-2,3-dihydrofuran-5-acetate (R06990, EC 5.3.3.4). Catalysed by muconolactone D-isomerase: WS86_28615.
Step 4: 2-Oxo-2,3-dihydrofuran-5-acetate <=> 3-Oxoadipate. 2-Oxo-2,3-dihydrofuran-5-acetate + H2O <=> 3-Oxoadipate (R02991, EC 3.1.1.24). Catalysed by 3-oxoadipate enol-lactonase: WS86_30675.

## Leucine biosynthesis, 2-oxoisovalerate => 2-oxoisocaproate (module M00432, complete in this genome)
Step 1: 3-Methyl-2-oxobutanoic acid + Acetyl-CoA <=> alpha-Isopropylmalate. alpha-Isopropylmalate + CoA <=> Acetyl-CoA + 3-Methyl-2-oxobutanoic acid + H2O (R01213, EC 2.3.3.13). Catalysed by 2-isopropylmalate synthase: WS86_12810, WS86_16325.
Step 2: alpha-Isopropylmalate => (2R,3S)-3-Isopropylmalate. alpha-Isopropylmalate <=> 2-Isopropylmaleate + H2O (R03968, EC 4.2.1.33). Catalysed by 3-isopropylmalate/(R)-2-methylmalate dehydratase large subunit: WS86_27440; 3-isopropylmalate/(R)-2-methylmalate dehydratase small subunit: WS86_27430. Then: (2R,3S)-3-Isopropylmalate <=> 2-Isopropylmaleate + H2O (R04001, EC 4.2.1.33). Catalysed by 3-isopropylmalate/(R)-2-methylmalate dehydratase large subunit: WS86_27440; 3-isopropylmalate/(R)-2-methylmalate dehydratase small subunit: WS86_27430.
Step 3: (2R,3S)-3-Isopropylmalate <=> 4-Methyl-2-oxopentanoate. (2R,3S)-3-Isopropylmalate + NAD+ <=> (2S)-2-Isopropyl-3-oxosuccinate + NADH + H+ (R04426, EC 1.1.1.85). Catalysed by 3-isopropylmalate dehydrogenase: WS86_27425. Then: 4-Methyl-2-oxopentanoate + CO2 <=> (2S)-2-Isopropyl-3-oxosuccinate (R01652). Non-enzymatic.

## Fatty acid biosynthesis, initiation (module M00082, complete in this genome)
Step 1: Acetyl-CoA <=> Malonyl-CoA. ATP + Acetyl-CoA + HCO3- <=> ADP + Orthophosphate + Malonyl-CoA (R00742, EC 6.4.1.2). Catalysed by acetyl-CoA carboxylase, biotin carboxylase subunit: WS86_03310, WS86_15320; acetyl-CoA carboxylase carboxyl transferase subunit alpha: WS86_07365; acetyl-CoA carboxylase carboxyl transferase subunit beta: WS86_27380; acetyl-CoA carboxylase biotin carboxyl carrier protein: WS86_03315.
Step 2: Malonyl-CoA <=> Malonyl-[acyl-carrier protein]. Malonyl-CoA + Acyl-carrier protein <=> CoA + Malonyl-[acyl-carrier protein] (R01626, EC 2.3.1.39). Catalysed by [acyl-carrier-protein] S-malonyltransferase: WS86_06180, WS86_12015.
Step 3: From the substrate of step 1: Acetyl-CoA <=> Acetyl-[acyl-carrier protein]. Reaction R01624. No gene is listed for this step.
Step 4: Acetyl-[acyl-carrier protein] + Malonyl-[acyl-carrier protein] <=> Acetoacetyl-[acp]. Reaction R04355 (WS86_06195), as in step 1 of module M00083.
  Alternative to steps 3-4: Acetyl-CoA + Malonyl-[acyl-carrier protein] <=> Acetoacetyl-[acp]. Acetyl-CoA + Malonyl-[acyl-carrier protein] <=> Acetoacetyl-[acp] + CoA + CO2 (R10707, EC 2.3.1.180). Catalysed by 3-oxoacyl-[acyl-carrier-protein] synthase III: WS86_06175, WS86_21095.

## Pyrrolnitrin biosynthesis, tryptophan => pyrrolnitrin (module M00790, complete in this genome)
Step 1: L-Tryptophan <=> 7-Chloro-L-tryptophan. L-Tryptophan + FADH2 + Cl- + Oxygen + H+ <=> 7-Chloro-L-tryptophan + FAD + 2 H2O (R09570, EC 1.14.19.9). Catalysed by tryptophan 7-halogenase: WS86_22620.
Step 2: 7-Chloro-L-tryptophan <=> Monodechloroaminopyrrolnitrin. 7-Chloro-L-tryptophan + Oxygen <=> Monodechloroaminopyrrolnitrin + CO2 + 2 H2O (R11105). Catalysed by monodechloroaminopyrrolnitrin synthase: WS86_22615.
Step 3: Monodechloroaminopyrrolnitrin <=> Aminopyrrolnitrin. Monodechloroaminopyrrolnitrin + FADH2 + Cl- + Oxygen + H+ <=> Aminopyrrolnitrin + FAD + 2 H2O (R11106, EC 1.14.19.-). Catalysed by tetracycline 7-halogenase / FADH2 O2-dependent halogenase: WS86_22610.
Step 4: Aminopyrrolnitrin <=> Pyrrolnitrin. Aminopyrrolnitrin + 2 NADPH + 2 Oxygen + 2 H+ <=> Pyrrolnitrin + 2 NADP+ + 2 H2O (R11107, EC 1.14.13.-). Catalysed by aminopyrrolnitrin oxygenase: WS86_22605.

## dTDP-L-Rha biosynthesis, Glc-1P => dTDP-L-Rha (module M00793, complete in this genome)
Step 1: D-Glucose 1-phosphate <=> dTDP-glucose. dTTP + D-Glucose 1-phosphate <=> Diphosphate + dTDP-glucose (R02328, EC 2.7.7.24). Catalysed by glucose-1-phosphate thymidylyltransferase: WS86_04835.
Step 2: dTDP-glucose <=> dTDP-4-oxo-6-deoxy-D-glucose. dTDP-glucose <=> dTDP-4-oxo-6-deoxy-D-glucose + H2O (R06513, EC 4.2.1.46). Catalysed by dTDP-glucose 4,6-dehydratase: WS86_04830.
Step 3: dTDP-4-oxo-6-deoxy-D-glucose <=> dTDP-4-dehydro-beta-L-rhamnose (R06514, EC 5.1.3.13). Catalysed by dTDP-4-dehydrorhamnose 3,5-epimerase: WS86_04840.
Step 4: dTDP-4-dehydro-beta-L-rhamnose <=> dTDP-L-rhamnose. dTDP-L-rhamnose + NADP+ <=> dTDP-4-dehydro-beta-L-rhamnose + NADPH + H+ (R02777, EC 1.1.1.133). Catalysed by dTDP-4-dehydrorhamnose reductase: WS86_04845.

## Lipoic acid biosynthesis, plants and bacteria, octanoyl-ACP => dihydrolipoyl-E2/H (module M00881, complete in this genome)
Step 1: Octanoyl-[acp] <=> [Lipoyl-carrier protein E2]-N6-octanoyl-L-lysine. Octanoyl-[acp] + Lipoyl-carrier protein E2 <=> [Lipoyl-carrier protein E2]-N6-octanoyl-L-lysine + Acyl-carrier protein (R12427, EC 2.3.1.181). Catalysed by lipoyl(octanoyl) transferase: WS86_16800.
Step 2: [Lipoyl-carrier protein E2]-N6-octanoyl-L-lysine <=> Enzyme N6-(dihydrolipoyl)lysine. [Lipoyl-carrier protein E2]-N6-octanoyl-L-lysine + [Fe-S] cluster scaffold protein carrying a [4Fe-4S]2+ cluster + 2 S-Adenosyl-L-methionine + 2 Reduced [2Fe-2S] ferredoxin + 8 H+ <=> Enzyme N6-(dihydrolipoyl)lysine + [Fe-S] cluster scaffold protein + 2 Hydrogen sulfide + 4 Fe2+ + 2 L-Methionine + 2 5'-Deoxyadenosine + 2 Oxidized [2Fe-2S] ferredoxin (R12423, EC 2.8.1.8). Catalysed by lipoyl synthase: WS86_16795.
Step 3: From the substrate of step 1: Octanoyl-[acp] <=> [Glycine cleavage system H]-N6-octanoyl-L-lysine. Octanoyl-[acp] + Glycine cleavage system H <=> [Glycine cleavage system H]-N6-octanoyl-L-lysine + Acyl-carrier protein (R12428, EC 2.3.1.181). Catalysed by lipoyl(octanoyl) transferase: WS86_16800.
Step 4: [Glycine cleavage system H]-N6-octanoyl-L-lysine <=> Dihydrolipoylprotein. [Glycine cleavage system H]-N6-octanoyl-L-lysine + [Fe-S] cluster scaffold protein carrying a [4Fe-4S]2+ cluster + 2 S-Adenosyl-L-methionine + 2 Reduced [2Fe-2S] ferredoxin + 8 H+ <=> Dihydrolipoylprotein + [Fe-S] cluster scaffold protein + 2 Hydrogen sulfide + 4 Fe2+ + 2 L-Methionine + 2 5'-Deoxyadenosine + 2 Oxidized [2Fe-2S] ferredoxin (R12424, EC 2.8.1.8). Catalysed by lipoyl synthase: WS86_16795.

## Hydroxyproline degradation, trans-4-hydroxy-L-proline => 2-oxoglutarate (module M00948, complete in this genome)
Step 1: Hydroxyproline <=> cis-4-Hydroxy-D-proline (R03296, EC 5.1.1.8). Catalysed by 4-hydroxyproline epimerase: WS86_20485.
Step 2: cis-4-Hydroxy-D-proline <=> 1-Pyrroline-4-hydroxy-2-carboxylate. cis-4-Hydroxy-D-proline + Acceptor <=> 1-Pyrroline-4-hydroxy-2-carboxylate + Reduced acceptor (R11428, EC 1.5.99.-). Catalysed by D-hydroxyproline dehydrogenase subunit beta: WS86_20490; D-hydroxyproline dehydrogenase subunit alpha: WS86_20500; D-hydroxyproline dehydrogenase subunit gamma: WS86_20495.
Step 3: 1-Pyrroline-4-hydroxy-2-carboxylate <=> 2,5-Dioxopentanoate. 1-Pyrroline-4-hydroxy-2-carboxylate + H2O <=> 2,5-Dioxopentanoate + Ammonia (R02280, EC 3.5.4.22). Catalysed by 1-pyrroline-4-hydroxy-2-carboxylate deaminase: WS86_20480.
Step 4: 2,5-Dioxopentanoate <=> 2-Oxoglutarate. 2,5-Dioxopentanoate + NADP+ + H2O <=> 2-Oxoglutarate + NADPH + H+ (R00264, EC 1.2.1.26, 1.2.1.3). Catalysed by aldehyde dehydrogenase (NAD+): WS86_09030, WS86_13915, WS86_19365; 2,5-dioxopentanoate dehydrogenase: WS86_18130, WS86_20470, WS86_30745.

## Guanine ribonucleotide degradation, GMP => Urate (module M00959, complete in this genome)
Step 1: GMP <=> Guanosine. GMP + H2O <=> Guanosine + Orthophosphate (R01227, EC 3.1.3.5). Catalysed by 5'/3'-nucleotidase: WS86_08685.
Step 2: Guanosine <=> Guanine. Guanosine + Orthophosphate <=> Guanine + alpha-D-Ribose 1-phosphate (R02147, EC 2.4.2.1). Catalysed by purine-nucleoside/S-methyl-5'-thioadenosine phosphorylase / adenosine deaminase: WS86_08845.
Step 3: Guanine <=> Xanthine. Guanine + H2O <=> Xanthine + Ammonia (R01676, EC 3.5.4.3). Catalysed by guanine deaminase: WS86_05625.
Step 4: Xanthine <=> Urate. Reaction R02103 (WS86_04620, WS86_04625), as in step 7 of module M00958.

## Thiamine salvage pathway, HMP/HET => TMP (module M00899, complete in this genome)
Step 1: 5-(2-Hydroxyethyl)-4-methylthiazole <=> 4-Methyl-5-(2-phosphooxyethyl)thiazole. ATP + 5-(2-Hydroxyethyl)-4-methylthiazole <=> ADP + 4-Methyl-5-(2-phosphooxyethyl)thiazole (R04448, EC 2.7.1.50). Catalysed by hydroxyethylthiazole kinase: WS86_24720.
Step 2: New starting compound: 4-Amino-5-hydroxymethyl-2-methylpyrimidine <=> 4-Amino-2-methyl-5-(phosphooxymethyl)pyrimidine. ATP + 4-Amino-5-hydroxymethyl-2-methylpyrimidine <=> ADP + 4-Amino-2-methyl-5-(phosphooxymethyl)pyrimidine (R03471, EC 2.7.1.49). Catalysed by hydroxymethylpyrimidine/phosphomethylpyrimidine kinase: WS86_04780, WS86_07590, WS86_24125.
Step 3: 4-Amino-2-methyl-5-(phosphooxymethyl)pyrimidine <=> 4-Amino-5-hydroxymethyl-2-methylpyrimidine diphosphate. ATP + 4-Amino-2-methyl-5-(phosphooxymethyl)pyrimidine <=> ADP + 4-Amino-5-hydroxymethyl-2-methylpyrimidine diphosphate (R04509, EC 2.7.4.7). Catalysed by hydroxymethylpyrimidine/phosphomethylpyrimidine kinase: WS86_04780, WS86_07590, WS86_24125.
Step 4: 4-Amino-5-hydroxymethyl-2-methylpyrimidine diphosphate + 4-Methyl-5-(2-phosphooxyethyl)thiazole <=> Thiamin monophosphate. 4-Amino-5-hydroxymethyl-2-methylpyrimidine diphosphate + 4-Methyl-5-(2-phosphooxyethyl)thiazole <=> Diphosphate + Thiamin monophosphate (R03223, EC 2.5.1.3). Catalysed by thiamine-phosphate pyrophosphorylase: WS86_02415, WS86_28080.

## UDP-MurNAc biosynthesis, anhMurNAc => UDP-MurNAc (module M00996, complete in this genome)
Step 1: 1,6-Anhydro-N-acetyl-beta-muramate <=> N-Acetylmuramic acid 6-phosphate. ATP + 1,6-Anhydro-N-acetyl-beta-muramate + H2O <=> ADP + N-Acetylmuramic acid 6-phosphate (R12755, EC 2.7.1.170). Catalysed by anhydro-N-acetylmuramic acid kinase: WS86_03695.
Step 2: N-Acetylmuramic acid 6-phosphate <=> N-Acetylmuramate. N-Acetylmuramic acid 6-phosphate + H2O <=> N-Acetylmuramate + Orthophosphate (R11785, EC 3.1.3.105). Catalysed by N-acetyl-D-muramate 6-phosphate phosphatase: WS86_05725.
Step 3: N-Acetylmuramate <=> N-Acetylmuramic acid alpha-1-phosphate. N-Acetylmuramate + ATP <=> N-Acetylmuramic acid alpha-1-phosphate + ADP (R11024, EC 2.7.1.221). Catalysed by N-acetylmuramate 1-kinase: WS86_15710.
Step 4: N-Acetylmuramic acid alpha-1-phosphate <=> UDP-N-acetylmuramate. N-Acetylmuramic acid alpha-1-phosphate + UTP <=> UDP-N-acetylmuramate + Diphosphate (R11025, EC 2.7.7.99). Catalysed by N-acetyl-alpha-D-muramate 1-phosphate uridylyltransferase: WS86_15715.

## Serine biosynthesis, glycerate-3P => serine (module M00020, complete in this genome)
Step 1: 3-Phospho-D-glycerate <=> 3-Phosphonooxypyruvate. 3-Phospho-D-glycerate + NAD+ <=> 3-Phosphonooxypyruvate + NADH + H+ (R01513, EC 1.1.1.95). Catalysed by D-3-phosphoglycerate dehydrogenase / 2-oxoglutarate reductase: WS86_12525, WS86_18440.
Step 2: 3-Phosphonooxypyruvate <=> O-Phospho-L-serine. O-Phospho-L-serine + 2-Oxoglutarate <=> 3-Phosphonooxypyruvate + L-Glutamate (R04173, EC 2.6.1.52). Catalysed by phosphoserine aminotransferase: WS86_05750.
Step 3: O-Phospho-L-serine <=> L-Serine. O-Phospho-L-serine + H2O <=> L-Serine + Orthophosphate (R00582, EC 3.1.3.3). Catalysed by phosphoserine phosphatase: WS86_08910.

## Phenylalanine biosynthesis, chorismate => phenylpyruvate => phenylalanine (module M00024, complete in this genome)
Step 1: Chorismate <=> Prephenate (R01715, EC 5.4.99.5). Catalysed by chorismate mutase: WS86_05540; chorismate mutase / prephenate dehydratase: WS86_05755.
Step 2: Prephenate <=> Phenylpyruvate. Prephenate <=> Phenylpyruvate + H2O + CO2 (R01373, EC 4.2.1.51, 4.2.1.91). Catalysed by cyclohexadienyl dehydratase: WS86_01020; chorismate mutase / prephenate dehydratase: WS86_05755.
Step 3: Phenylpyruvate <=> L-Phenylalanine. L-Phenylalanine + 2-Oxoglutarate <=> Phenylpyruvate + L-Glutamate (R00694, EC 2.6.1.1, 2.6.1.57, 2.6.1.9). Catalysed by aspartate aminotransferase: WS86_03980; histidinol-phosphate aminotransferase: WS86_02480, WS86_16270; aromatic-amino-acid transaminase: WS86_19215, WS86_20665, WS86_22810.

## Proline biosynthesis, glutamate => proline (module M00015, complete in this genome)
Step 1: L-Glutamate <=> L-Glutamyl 5-phosphate. ATP + L-Glutamate <=> ADP + L-Glutamyl 5-phosphate (R00239, EC 2.7.2.11). Catalysed by glutamate 5-kinase: WS86_03220.
Step 2: L-Glutamyl 5-phosphate <=> L-Glutamate 5-semialdehyde. L-Glutamate 5-semialdehyde + Orthophosphate + NADP+ <=> L-Glutamyl 5-phosphate + NADPH + H+ (R03313, EC 1.2.1.41). Catalysed by glutamate-5-semialdehyde dehydrogenase: WS86_03565.
Step 3: L-Glutamate 5-semialdehyde <=> (S)-1-Pyrroline-5-carboxylate. L-Glutamate 5-semialdehyde <=> (S)-1-Pyrroline-5-carboxylate + H2O (R03314). Non-enzymatic.
Step 4: (S)-1-Pyrroline-5-carboxylate <=> L-Proline. L-Proline + NADP+ <=> (S)-1-Pyrroline-5-carboxylate + NADPH + H+ (R01251, EC 1.5.1.2). Catalysed by pyrroline-5-carboxylate reductase: WS86_03995, WS86_20950.

## Acylglycerol degradation (module M00098, complete in this genome)
Step 1: Triacylglycerol <=> 1,2-Diacyl-sn-glycerol. Triacylglycerol + H2O <=> 1,2-Diacyl-sn-glycerol + Fatty acid (R02250, EC 3.1.1.3). Catalysed by triacylglycerol lipase: WS86_18750, WS86_27605.
Step 2: 1,2-Diacyl-sn-glycerol <=> 1-Acylglycerol. 1,2-Diacyl-sn-glycerol + H2O <=> 1-Acylglycerol + Fatty acid (R02687, EC 3.1.1.3). Catalysed by triacylglycerol lipase: WS86_18750, WS86_27605.
Step 3: 1-Acylglycerol <=> Glycerol. 1-Acylglycerol + H2O <=> Glycerol + Fatty acid (R01351, EC 3.1.1.23). Catalysed by acylglycerol lipase: WS86_05825.

## UDP-Glc biosynthesis, Glc => UDP-Glc (module M00549, complete in this genome)
Step 1: alpha-D-Glucose <=> alpha-D-Glucose 6-phosphate. Reaction R01786 (WS86_05215), as in step 1 of module M00001.
Step 2: alpha-D-Glucose 6-phosphate <=> D-Glucose 1-phosphate. D-Glucose 1-phosphate <=> alpha-D-Glucose 6-phosphate (R00959, EC 5.4.2.2). Catalysed by phosphomannomutase / phosphoglucomutase: WS86_04935.
Step 3: D-Glucose 1-phosphate <=> UDP-glucose. UTP + D-Glucose 1-phosphate <=> Diphosphate + UDP-glucose (R00289, EC 2.7.7.9). Catalysed by UTP--glucose-1-phosphate uridylyltransferase: WS86_04380, WS86_10875, WS86_27310.

## Betaine biosynthesis, choline => betaine (module M00555, complete in this genome)
Step 1: Choline <=> Betaine aldehyde. Choline + Acceptor <=> Betaine aldehyde + Reduced acceptor (R01025, EC 1.1.99.1). Catalysed by choline dehydrogenase: WS86_26025.
Step 2: Betaine aldehyde <=> Betaine. Betaine aldehyde + NAD+ + H2O <=> Betaine + NADH + 2 H+ (R02565, EC 1.2.1.8). Catalysed by betaine-aldehyde dehydrogenase: WS86_17335, WS86_26020. Alternatively: Betaine aldehyde + NADP+ + H2O <=> Betaine + NADPH + 2 H+ (R02566, EC 1.2.1.8). Catalysed by betaine-aldehyde dehydrogenase: WS86_17335, WS86_26020.

## Assimilatory nitrate reduction, nitrate => ammonia (module M00531, complete in this genome)
Step 1: Nitrate <=> Nitrite. Nitrite + Acceptor + H2O <=> Nitrate + Reduced acceptor (R00798, EC 1.7.99.-). Catalysed by nitrate reductase / nitrite oxidoreductase, alpha subunit: narZ (WS86_07020), narZ (WS86_24840); nitrate reductase / nitrite oxidoreductase, beta subunit: narH (WS86_07015), narH (WS86_24835); assimilatory nitrate reductase catalytic subunit: WS86_16315; nitrate reductase gamma subunit: WS86_07005, WS86_24825.
Step 2: Nitrite <=> Ammonia. Ammonia + 3 NAD+ + 2 H2O <=> Nitrite + 3 NADH + 3 H+ (R00787, EC 1.7.1.15, 1.7.1.4). Catalysed by nitrite reductase (NADH) large subunit: WS86_25330; nitrite reductase (NADH) small subunit: WS86_25325; nitrite reductase [NAD(P)H] small subunit: WS86_16310; nitrite reductase [NAD(P)H] large subunit: WS86_16305. Alternatively: Ammonia + 3 NADP+ + 2 H2O <=> Nitrite + 3 NADPH + 3 H+ (R00789, EC 1.7.1.4). Catalysed by nitrite reductase [NAD(P)H] small subunit: WS86_16310; nitrite reductase [NAD(P)H] large subunit: WS86_16305.

## Phosphatidylcholine (PC) biosynthesis, PE => PC (module M00091, complete in this genome)
Step 1: Phosphatidylethanolamine <=> Phosphatidyl-N-methylethanolamine. S-Adenosyl-L-methionine + Phosphatidylethanolamine <=> S-Adenosyl-L-homocysteine + Phosphatidyl-N-methylethanolamine (R02056, EC 2.1.1.17). Catalysed by phosphatidylethanolamine/phosphatidyl-N-methylethanolamine N-methyltransferase: WS86_05715.
Step 2: Phosphatidyl-N-methylethanolamine <=> Phosphatidyl-N-dimethylethanolamine. S-Adenosyl-L-methionine + Phosphatidyl-N-methylethanolamine <=> S-Adenosyl-L-homocysteine + Phosphatidyl-N-dimethylethanolamine (R03424, EC 2.1.1.71). Catalysed by phosphatidylethanolamine/phosphatidyl-N-methylethanolamine N-methyltransferase: WS86_05715.
Step 3: Phosphatidyl-N-dimethylethanolamine <=> Phosphatidylcholine. S-Adenosyl-L-methionine + Phosphatidyl-N-dimethylethanolamine <=> S-Adenosyl-L-homocysteine + Phosphatidylcholine (R01320, EC 2.1.1.71). Catalysed by phosphatidylethanolamine/phosphatidyl-N-methylethanolamine N-methyltransferase: WS86_05715.

## Phosphatidylethanolamine (PE) biosynthesis, PA => PS => PE (module M00093, complete in this genome)
Step 1: Phosphatidate <=> CDP-diacylglycerol. CTP + Phosphatidate <=> Diphosphate + CDP-diacylglycerol (R01799, EC 2.7.7.41). Catalysed by phosphatidate cytidylyltransferase: WS86_07725.
Step 2: CDP-diacylglycerol <=> Phosphatidylserine. CDP-diacylglycerol + L-Serine <=> CMP + Phosphatidylserine (R01800, EC 2.7.8.8). Catalysed by CDP-diacylglycerol---serine O-phosphatidyltransferase: WS86_12815.
Step 3: Phosphatidylserine <=> Phosphatidylethanolamine. Phosphatidylserine <=> Phosphatidylethanolamine + CO2 (R02055, EC 4.1.1.65). Catalysed by phosphatidylserine decarboxylase: WS86_12820.

## Arginine biosynthesis, ornithine => arginine (module M00844, complete in this genome)
Step 1: Carbamoyl phosphate + L-Ornithine <=> L-Citrulline. Carbamoyl phosphate + L-Ornithine <=> Orthophosphate + L-Citrulline (R01398, EC 2.1.3.3). Catalysed by ornithine carbamoyltransferase: WS86_09580, WS86_14615.
Step 2: L-Citrulline + L-Aspartate <=> N-(L-Arginino)succinate. ATP + L-Citrulline + L-Aspartate <=> AMP + Diphosphate + N-(L-Arginino)succinate (R01954, EC 6.3.4.5). Catalysed by argininosuccinate synthase: WS86_17590.
Step 3: N-(L-Arginino)succinate <=> L-Arginine + Fumarate. N-(L-Arginino)succinate <=> Fumarate + L-Arginine (R01086, EC 4.3.2.1). Catalysed by argininosuccinate lyase: WS86_09120, WS86_13985.

## GDP-Man biosynthesis, Fru-6P => GDP-Man (module M01000, complete in this genome)
Step 1: D-Fructose 6-phosphate <=> D-Mannose 6-phosphate. D-Mannose 6-phosphate <=> D-Fructose 6-phosphate (R00772, EC 5.3.1.8). Catalysed by mannose-1-phosphate guanylyltransferase / mannose-6-phosphate isomerase: WS86_04185, WS86_15965, WS86_28290.
Step 2: D-Mannose 6-phosphate <=> D-Mannose 1-phosphate (R01818, EC 5.4.2.8). Catalysed by phosphomannomutase / phosphoglucomutase: WS86_04935.
Step 3: D-Mannose 1-phosphate <=> GDP-mannose. GTP + D-Mannose 1-phosphate <=> Diphosphate + GDP-mannose (R00885, EC 2.7.7.13). Catalysed by mannose-1-phosphate guanylyltransferase / mannose-6-phosphate isomerase: WS86_04185, WS86_15965, WS86_28290.

## GDP-6-deoxy-Tal biosynthesis, GDP-Man => GDP-6-deoxy-Tal (module M01019, complete in this genome)
Step 1: GDP-mannose <=> GDP-4-dehydro-6-deoxy-D-mannose. GDP-mannose <=> GDP-4-dehydro-6-deoxy-D-mannose + H2O (R00888, EC 4.2.1.47). Catalysed by GDPmannose 4,6-dehydratase: WS86_04205, WS86_27340.
Step 2: GDP-4-dehydro-6-deoxy-D-mannose <=> GDP-6-deoxy-D-talose. GDP-6-deoxy-D-talose + NAD+ <=> GDP-4-dehydro-6-deoxy-D-mannose + NADH + H+ (R03396, EC 1.1.1.135). Catalysed by GDP-6-deoxy-D-talose 4-dehydrogenase: WS86_04210, WS86_27345. Alternatively: GDP-6-deoxy-D-talose + NADP+ <=> GDP-4-dehydro-6-deoxy-D-mannose + NADPH + H+ (R03398, EC 1.1.1.135). Catalysed by GDP-6-deoxy-D-talose 4-dehydrogenase: WS86_04210, WS86_27345.

## Cysteine biosynthesis, serine => cysteine (module M00021, complete in this genome)
Step 1: L-Serine <=> O-Acetyl-L-serine. L-Serine + Acetyl-CoA <=> O-Acetyl-L-serine + CoA (R00586, EC 2.3.1.30). Catalysed by serine O-acetyltransferase: WS86_07330, WS86_25970, WS86_30715.
Step 2: O-Acetyl-L-serine + Hydrogen sulfide <=> L-Cysteine. O-Acetyl-L-serine + Hydrogen sulfide <=> L-Cysteine + Acetate (R00897, EC 2.5.1.47). Catalysed by cysteine synthase: WS86_20920, WS86_23895.

## Glutathione biosynthesis, glutamate => glutathione (module M00118, complete in this genome)
Step 1: L-Glutamate <=> gamma-L-Glutamyl-L-cysteine. ATP + L-Glutamate + L-Cysteine <=> ADP + Orthophosphate + gamma-L-Glutamyl-L-cysteine (R00894, EC 6.3.2.2). Catalysed by glutamate---cysteine ligase: WS86_16695, WS86_18495; glutamate---cysteine ligase / carboxylate-amine ligase: WS86_00815.
Step 2: gamma-L-Glutamyl-L-cysteine <=> Glutathione. ATP + gamma-L-Glutamyl-L-cysteine + Glycine <=> ADP + Orthophosphate + Glutathione (R00497, EC 6.3.2.3). Catalysed by glutathione synthase: WS86_16690.

## Anthranilate degradation, anthranilate => catechol (module M00637, complete in this genome)
Step 1: Anthranilate <=> Catechol. Anthranilate + Oxygen + NADH + H+ <=> Catechol + Ammonia + CO2 + NAD+ (R00823, EC 1.14.12.1). Catalysed by anthranilate 1,2-dioxygenase large subunit: WS86_28590; anthranilate 1,2-dioxygenase small subunit: WS86_28585; anthranilate 1,2-dioxygenase ferredoxin component: WS86_28580; anthranilate 1,2-dioxygenase ferredoxin reductase component: WS86_28575. Alternatively: Anthranilate + Oxygen + NADPH + H+ <=> Catechol + Ammonia + CO2 + NADP+ (R00825, EC 1.14.12.1). Catalysed by anthranilate 1,2-dioxygenase large subunit: WS86_28590; anthranilate 1,2-dioxygenase small subunit: WS86_28585; anthranilate 1,2-dioxygenase ferredoxin component: WS86_28580; anthranilate 1,2-dioxygenase ferredoxin reductase component: WS86_28575.

## Phosphate acetyltransferase-acetate kinase pathway, acetyl-CoA => acetate (module M00579, complete in this genome)
Step 1: Acetyl-CoA <=> Acetyl phosphate. Acetyl-CoA + Orthophosphate <=> CoA + Acetyl phosphate (R00230, EC 2.3.1.8). Catalysed by phosphate acetyltransferase: WS86_28970.
Step 2: Acetyl phosphate <=> Acetate. ATP + Acetate <=> ADP + Acetyl phosphate (R00315, EC 2.7.2.1). Catalysed by acetate kinase: WS86_28975.

## Proline degradation, proline => glutamate (module M00970, complete in this genome)
Step 1: L-Proline <=> (S)-1-Pyrroline-5-carboxylate. L-Proline + Quinone <=> (S)-1-Pyrroline-5-carboxylate + Hydroquinone (R01253, EC 1.5.5.2). Catalysed by proline dehydrogenase: WS86_04405; RHH-type transcriptional regulator, proline utilization regulon repressor / proline dehydrogenase / delta 1-pyrroline-5-carboxylate dehydrogenase: putA (WS86_01035).
Step 2: (S)-1-Pyrroline-5-carboxylate <=> L-Glutamate 5-semialdehyde. L-Glutamate 5-semialdehyde <=> (S)-1-Pyrroline-5-carboxylate + H2O (R03314). Non-enzymatic.
Step 3: L-Glutamate 5-semialdehyde <=> L-Glutamate. L-Glutamate 5-semialdehyde + NADP+ + H2O <=> L-Glutamate + NADPH + H+ (R13148, EC 1.2.1.88). Catalysed by RHH-type transcriptional regulator, proline utilization regulon repressor / proline dehydrogenase / delta 1-pyrroline-5-carboxylate dehydrogenase: putA.

## Cobalamin biosynthesis, anaerobic, uroporphyrinogen III => sirohydrochlorin => cobyrinate a,c-diamide (module M00924, partly present)
Step 1: Uroporphyrinogen III <=> Precorrin 2. 2 S-Adenosyl-L-methionine + Uroporphyrinogen III <=> 2 S-Adenosyl-L-homocysteine + Precorrin 2 (R03194, EC 2.1.1.107). Catalysed by uroporphyrin-III C-methyltransferase: WS86_14215, WS86_25340; uroporphyrinogen III methyltransferase / synthase: WS86_13935.
Step 2: Precorrin 2 <=> Sirohydrochlorin. Reaction R03947. No gene is listed for this step.
Step 3: Sirohydrochlorin <=> Cobalt-sirohydrochlorin. Sirohydrochlorin + Cobalt ion <=> Cobalt-sirohydrochlorin + 2 H+ (R05807, EC 4.99.1.3). Catalysed by sirohydrochlorin cobaltochelatase: WS86_14205.
Step 4: Cobalt-sirohydrochlorin <=> Cobalt-factor III. Cobalt-sirohydrochlorin + S-Adenosyl-L-methionine <=> Cobalt-factor III + S-Adenosyl-L-homocysteine (R05808, EC 2.1.1.151). Catalysed by precorrin-2/cobalt-factor-2 C20-methyltransferase: WS86_09660.
Step 5: Cobalt-factor III <=> Cobalt-precorrin 4. S-Adenosyl-L-methionine + Cobalt-factor III + Reduced acceptor <=> S-Adenosyl-L-homocysteine + Cobalt-precorrin 4 + Acceptor (R11580, EC 2.1.1.272). Catalysed by cobalt-precorrin 5A hydrolase / cobalt-factor III methyltransferase / precorrin-3B C17-methyltransferase: WS86_09665.
Step 6: Cobalt-precorrin 4 <=> Cobalt-precorrin 5A. Cobalt-precorrin 4 + S-Adenosyl-L-methionine <=> Cobalt-precorrin 5A + S-Adenosyl-L-homocysteine (R05810, EC 2.1.1.271). Catalysed by precorrin-4/cobalt-precorrin-4 C11-methyltransferase: WS86_09630.
Step 7: Cobalt-precorrin 5A <=> Cobalt-precorrin 5B. Cobalt-precorrin 5A + H2O <=> Cobalt-precorrin 5B + Acetaldehyde (R07772, EC 3.7.1.12). Catalysed by cobalt-precorrin 5A hydrolase: WS86_09720; cobalt-precorrin 5A hydrolase / cobalt-factor III methyltransferase / precorrin-3B C17-methyltransferase: WS86_09665.
